iECO103_1326 (pascalaldo/bigg_models_data): Inorganic Ion Transport and Metabolism
Organism: an organism or community that the file does not name
115 reactions and 70 genes.
The model file names no subsystems; reactions are grouped by the subsystem or pathway that their identifiers have in BiGG, VMH, KEGG or MetaCyc, so a group may be only a fragment of its pathway.

1. silver transport out via proton antiport (AGt3)
   silver [cytosol] + H+ [extracellular space] → silver [extracellular space] + H+ [cytosol]
   Genes: ECO103_0577 and ECO103_0578 and ECO103_0579 and ECO103_0580

2. aerobactin reductase (ARBTNR1)
   2 Aerobactin + FADH2 → 2 aerobactin minus Fe3 + FAD + 2 Fe2+ + 2 H+  (cytosol)

3. aerobactin secretion (to periplasm) (ARBTNtpp)
   aerobactin minus Fe3 [cytosol] + H+ [periplasm] → aerobactin minus Fe3 [periplasm] + H+ [cytosol]

4. iron (Fe+2) transport out via proton antiport (periplasm) (FE2t3pp)
   Fe2+ [cytosol] + H+ [periplasm] → Fe2+ [periplasm] + H+ [cytosol]
   Genes: ECO103_4613

5. iron (II) transport via ABC system (periplasm) (FE2abcpp)
   ATP [cytosol] + Fe2+ [periplasm] + H2O [cytosol] → ADP [cytosol] + Fe2+ [cytosol] + H+ [cytosol] + Phosphate [cytosol]
   Genes: ECO103_4127

6. iron (II) transport in via proton symport (periplasm) (FE2t2pp)
   Fe2+ [periplasm] + H+ [periplasm] → Fe2+ [cytosol] + H+ [cytosol]
   Genes: ECO103_2917

7. iron (+2) transport in via permease (no H+) (FE2tpp)
   Fe2+ [periplasm] → Fe2+ [cytosol]
   Genes: ECO103_3718

8. ferroxidase (FEROpp), EC 1.16.3.1
   4 Fe2+ + 4 H+ + O2 → 4 Fe3+ + 2 H2O  (periplasm)
   Genes: ECO103_0123

9. iron (III) transport via ABC system (periplasm to cytoplasm) (FE3abcpp), EC 3.6.3.30
   ATP [cytosol] + Fe3+ [periplasm] + H2O [cytosol] → ADP [cytosol] + Fe3+ [cytosol] + H+ [cytosol] + Phosphate [cytosol]

10. aerobactin reductase (ARBTNR2)
   2 Aerobactin + Reduced FMN → 2 aerobactin minus Fe3 + 2 Fe2+ + FMN + 2 H+  (cytosol)

11. aerobactin reductase (ARBTNR3)
   2 Aerobactin + Reduced riboflavin → 2 aerobactin minus Fe3 + 2 Fe2+ + 2 H+ + Riboflavin  (cytosol)

12. aerobactin Fe-loading reaction (spontaneous) (ARBTNexs)
   aerobactin minus Fe3 + Fe3+ → Aerobactin  (extracellular space)
   Genes: none (spontaneous)

13. calcium (Ca+2) transport out via proton antiport (periplasm) (CA2t3pp)
   Calcium [cytosol] + H+ [periplasm] → Calcium [periplasm] + H+ [cytosol]
   Genes: ECO103_1321

14. calcium / sodium antiporter (1:1) (CAt6pp)
   Calcium [cytosol] + Sodium [periplasm] ⇌ Calcium [periplasm] + Sodium [cytosol]
   Genes: ECO103_3943

15. chloride transport out via proton antiport (2:1) (periplasm) (CLt3_2pp)
   2 Chloride [periplasm] + H+ [cytosol] → 2 Chloride [cytosol] + H+ [periplasm]
   Genes: ECO103_0155 or ECO103_1731

16. coprogen(Fe(III)) reductase (CPGNR1)
   2 coprogen + FADH2 → 2 coprogen unloaded (no Fe(III)) + FAD + 2 Fe2+ + 2 H+  (cytosol)

17. coprogen unloaded secretion (CPGNUtpp)
   coprogen unloaded (no Fe(III)) [cytosol] + H+ [periplasm] → coprogen unloaded (no Fe(III)) [periplasm] + H+ [cytosol]

18. coprogen unloaded secretion (extracellular) (CPGNUtex)
   coprogen unloaded (no Fe(III)) [periplasm] + H+ [periplasm] → coprogen unloaded (no Fe(III)) [extracellular space] + H+ [cytosol]

19. coprogen Fe-loading reaction (spontaneaous) (CPGNexs)
   coprogen unloaded (no Fe(III)) + Fe3+ → coprogen  (extracellular space)
   Genes: none (spontaneous)

20. coprogen(Fe(III)) reductase (CPGNR2)
   2 coprogen + Reduced FMN → 2 coprogen unloaded (no Fe(III)) + 2 Fe2+ + FMN + 2 H+  (cytosol)

21. coprogen(Fe(III)) reductase (CPGNR3)
   2 coprogen + Reduced riboflavin → 2 coprogen unloaded (no Fe(III)) + 2 Fe2+ + 2 H+ + Riboflavin  (cytosol)

22. Copper (Cu +1) ABC transporter (periplasm) (CU1abcpp), EC 3.6.3.54
   ATP [cytosol] + Cu+ [cytosol] + H2O [cytosol] → ADP [cytosol] + Cu+ [periplasm] + H+ [cytosol] + Phosphate [cytosol]
   Genes: ECO103_0460

23. Cuprous Oxidase (Cu+1) (CU1Opp), EC 1.16.3
   4 Cu+ + 4 H+ + O2 → 4 Cu2+ + 2 H2O  (periplasm)
   Genes: ECO103_0123

24. copper transport in via permease (no H+) (CU2tpp)
   Cu2+ [periplasm] → Cu2+ [cytosol]
   Genes: ECO103_3718

25. Copper (Cu+2) ABC transporter (periplasm) (CU2abcpp), EC 3.6.3, 3.6.3.4
   ATP [cytosol] + Cu2+ [cytosol] + H2O [cytosol] → ADP [cytosol] + Cu2+ [periplasm] + H+ [cytosol] + Phosphate [cytosol]
   Genes: ECO103_4189

26. Cyanide sulfurtransferase (periplasmic) (CYANSTpp), EC 2.8.1.1
   Hydrogen cyanide + Thiosulfate → H+ + Sulfite + Thiocyanate  (periplasm)
   Genes: ECO103_1472

27. FMNH2-dependent monooxygenase (FDMO), EC 1.14.14.5
   Reduced FMN + Isethionic acid + O2 → FMN + Glycolaldehyde + H2O + H+ + Sulfite  (cytosol)
   Genes: ECO103_0980

28. FMNH2-dependent monooxygenase (methanesulfonate) (FDMO2), EC 1.14.14.34, 1.14.14.5, 1.14.14.
   Reduced FMN + methanesulfonate + O2 → Formaldehyde + FMN + H2O + H+ + Sulfite  (cytosol)
   Genes: ECO103_0980

29. FMNH2-dependent monooxygenase (ethanesulfonate) (FDMO3)
   ethanesulfonate + Reduced FMN + O2 → Acetaldehyde + FMN + H2O + H+ + Sulfite  (cytosol)
   Genes: ECO103_0980

30. FMNH2-dependent monooxygenase (butanesulfonate) (FDMO4), EC 1.14.14.5
   butanesulfonate + Reduced FMN + O2 → Butanal + FMN + H2O + H+ + Sulfite  (cytosol)
   Genes: ECO103_0980

31. FMNH2-dependent monooxygenase (sulfoacetate) (FDMO6)
   Reduced FMN + O2 + sulfoacetate → FMN + Glyoxylate + H2O + H+ + Sulfite  (cytosol)
   Genes: ECO103_0980

32. ferric 2,3-dihydroxybenzoylserine transport via ABC system (periplasm) (FE3DHBZSabcpp)
   ATP [cytosol] + ferric 2,3-dihydroxybenzoylserine [periplasm] + H2O [cytosol] → ADP [cytosol] + ferric 2,3-dihydroxybenzoylserine [cytosol] + H+ [cytosol] + Phosphate [cytosol]
   Genes: ECO103_0600 and ECO103_0596 and ECO103_0598 and ECO103_0597

33. release of Fe(III) from ferric 2,3-dihydroxybenzoylserine (FE3DHBZR)
   ferric 2,3-dihydroxybenzoylserine → 2,3-dihydroxybenzoylserine + Fe3+  (cytosol)

34. ferric-dicitrate transport via ABC system (periplasm) (FE3HOXabcpp)
   ATP [cytosol] + Fe(III)hydroxamate [periplasm] + H2O [cytosol] → ADP [cytosol] + Fe(III)hydroxamate [cytosol] + H+ [cytosol] + Phosphate [cytosol]
   Genes: ECO103_0153 and ECO103_0151 and ECO103_0152

35. Fe(III)hydroxamate reductase (FE3HOXR1)
   FADH2 + 2 Fe(III)hydroxamate → FAD + 2 Fe2+ + 2 Fe(III)hydoxamate, unloaded + 2 H+  (cytosol)

36. Fe(III)hydroxamate unloaded secretion (FE3HOXUtex)
   Fe(III)hydoxamate, unloaded [cytosol] + H+ [periplasm] → Fe(III)hydoxamate, unloaded [periplasm] + H+ [cytosol]

37. Fe(III)hydroxamate unloaded secretion (extracellular) (FE3HOXUtpp)
   Fe(III)hydoxamate, unloaded [periplasm] + H+ [periplasm] → Fe(III)hydoxamate, unloaded [extracellular space] + H+ [cytosol]

38. Fe(III) hydroxamate Fe-loading reaction (spontaneaous) (FE3HOXexs)
   Fe3+ + Fe(III)hydoxamate, unloaded → Fe(III)hydroxamate  (extracellular space)
   Genes: none (spontaneous)

39. Fe(III)hydroxamate reductase (FE3HOXR2)
   2 Fe(III)hydroxamate + Reduced FMN → 2 Fe2+ + 2 Fe(III)hydoxamate, unloaded + FMN + 2 H+  (cytosol)

40. Fe(III)hydroxamate reductase (FE3HOXR3)
   2 Fe(III)hydroxamate + Reduced riboflavin → 2 Fe2+ + 2 Fe(III)hydoxamate, unloaded + 2 H+ + Riboflavin  (cytosol)

41. ferrichrome transport via ABC system (periplasm) (FECRMabcpp), EC 3.6.3.34
   ATP [cytosol] + Ferrichrome [periplasm] + H2O [cytosol] → ADP [cytosol] + Ferrichrome [cytosol] + H+ [cytosol] + Phosphate [cytosol]
   Genes: ECO103_0153 and ECO103_0151 and ECO103_0152

42. Ferrichrome reductase (FECRMR1)
   FADH2 + 2 Ferrichrome → FAD + 2 Fe2+ + 2 Ferrichrome minus Fe(III) + 2 H+  (cytosol)

43. ferrichrome (minus Fe) secretion (to periplasm) (FECRMUtpp)
   Ferrichrome minus Fe(III) [cytosol] + H+ [periplasm] → Ferrichrome minus Fe(III) [periplasm] + H+ [cytosol]

44. ferrichrome (minus Fe) secretion (to extracellular) (FECRMUtex)
   Ferrichrome minus Fe(III) [periplasm] + H+ [periplasm] → Ferrichrome minus Fe(III) [extracellular space] + H+ [cytosol]

45. ferrichrome Fe(III)-loading reaction (spontaneous) (FECRMexs)
   Fe3+ + Ferrichrome minus Fe(III) → Ferrichrome  (extracellular space)
   Genes: none (spontaneous)

46. Ferrichrome reductase (FECRMR2)
   2 Ferrichrome + Reduced FMN → 2 Fe2+ + 2 Ferrichrome minus Fe(III) + FMN + 2 H+  (cytosol)

47. Ferrichrome reductase (FECRMR3)
   2 Ferrichrome + Reduced riboflavin → 2 Fe2+ + 2 Ferrichrome minus Fe(III) + 2 H+ + Riboflavin  (cytosol)

48. Fe-enterobactin transport via ABC system (periplasm) (FEENTERabcpp), EC 3.6.3.34
   ATP [cytosol] + Fe-enterobactin [periplasm] + H2O [cytosol] → ADP [cytosol] + Fe-enterobactin [cytosol] + H+ [cytosol] + Phosphate [cytosol]
   Genes: ECO103_0600 and ECO103_0596 and ECO103_0598 and ECO103_0597

49. Enterochelin Esterase (Fe containing) (ENTERES2)
   Fe-enterobactin + 3 H2O → 3 2,3-dihydroxybenzoylserine + Fe3+ + 3 H+  (cytosol)
   Genes: ECO103_0592

50. Fe-enterobactin reduction (Fe(III)-unloading) (FEENTERR1)
   FADH2 + 2 Fe-enterobactin → 2 Enterochelin + FAD + 2 Fe2+ + 2 H+  (cytosol)

51. Enterochelin Esterase (ENTERES), EC 3.1.1
   Enterochelin + 3 H2O → 3 2,3-dihydroxybenzoylserine + 3 H+  (cytosol)
   Genes: ECO103_0592

52. enterobactin hydrolase (ENTERH)
   Enterochelin + H2O → 2-3-dihydroxybenzoylserine trimer  (cytosol)
   Genes: ECO103_0592

53. Fe-enterobactin reduction (Fe(III)-unloading) (FEENTERR2)
   2 Fe-enterobactin + Reduced FMN → 2 Enterochelin + 2 Fe2+ + FMN + 2 H+  (cytosol)

54. Fe-enterobactin reduction (Fe(III)-unloading) (FEENTERR3)
   2 Fe-enterobactin + Reduced riboflavin → 2 Enterochelin + 2 Fe2+ + 2 H+ + Riboflavin  (cytosol)

55. enterochelin transport (secretion periplasm) (FEENTERtex)
   Enterochelin [periplasm] + H+ [periplasm] → Enterochelin [extracellular space] + H+ [cytosol]
   Genes: ECO103_3713

56. enterobactin Fe(III) binding (spontaneous) (FEENTERexs)
   Enterochelin + Fe3+ → Fe-enterobactin  (extracellular space)
   Genes: none (spontaneous)

57. ferroxamine transport via ABC system (periplasm) (FEOXAMabcpp)
   ATP [cytosol] + ferroxamine [periplasm] + H2O [cytosol] → ADP [cytosol] + ferroxamine [cytosol] + H+ [cytosol] + Phosphate [cytosol]
   Genes: ECO103_0153 and ECO103_0151 and ECO103_0152

58. ferroxamine reductase (FEOXAMR1)
   FADH2 + 2 ferroxamine → FAD + 2 Fe2+ + 2 ferroxamine minus Fe(3) + 2 H+  (cytosol)
   Genes: ECO103_5153

59. ferroxamine (minus Fe3) secretion (to periplasm) (FEOXAMUtpp)
   ferroxamine minus Fe(3) [cytosol] + H+ [periplasm] → ferroxamine minus Fe(3) [periplasm] + H+ [cytosol]

60. ferroxamine (minus Fe3) secretion (to extracellular) (FEOXAMUtex)
   ferroxamine minus Fe(3) [periplasm] + H+ [periplasm] → ferroxamine minus Fe(3) [extracellular space] + H+ [cytosol]

61. ferroxamine Fe3-loading reaction (spontaneous) (FEOXAMexs)
   Fe3+ + ferroxamine minus Fe(3) → ferroxamine  (extracellular space)
   Genes: none (spontaneous)

62. ferroxamine reductase (FEOXAMR2)
   2 ferroxamine + Reduced FMN → 2 Fe2+ + 2 ferroxamine minus Fe(3) + FMN + 2 H+  (cytosol)
   Genes: ECO103_5153

63. ferroxamine reductase (FEOXAMR3)
   2 ferroxamine + Reduced riboflavin → 2 Fe2+ + 2 ferroxamine minus Fe(3) + 2 H+ + Riboflavin  (cytosol)
   Genes: ECO103_5153

64. Hydrogen sulfide oxidation (H2SO)
   Hydrogen sulfide + 2 O2 → 2 H+ + Sulfate  (cytosol)

65. Mercury (Hg+2) ABC transporter (periplasm) (HG2abcpp)
   ATP [cytosol] + H2O [cytosol] + Hg2+ [cytosol] → ADP [cytosol] + H+ [cytosol] + Hg2+ [periplasm] + Phosphate [cytosol]
   Genes: ECO103_4189

66. mercury (Hg+2) transport out via proton antiport (periplasm) (HG2t3pp)
   H+ [periplasm] + Hg2+ [cytosol] → H+ [cytosol] + Hg2+ [periplasm]
   Genes: ECO103_4613

67. magnesium (Mg+2) transport in/out via proton antiport (periplasm) (MG2t3_2pp)
   2 H+ [cytosol] + magnesium [periplasm] ⇌ 2 H+ [periplasm] + magnesium [cytosol]

68. magnesium (+2) transport in via diffusion (MG2tpp)
   magnesium [periplasm] → magnesium [cytosol]
   Genes: ECO103_4349

69. Magnesium (Mg+2) ABC transporter (ubtake, periplasm) (MG2uabcpp), EC 3.6.3.2
   ATP [cytosol] + H2O [cytosol] + magnesium [periplasm] → ADP [cytosol] + H+ [cytosol] + magnesium [cytosol] + Phosphate [cytosol]
   Genes: ECO103_5038

70. molybdate transport via ABC system (periplasm) (MOBDabcpp), EC 3.6.3.29
   ATP [cytosol] + H2O [cytosol] + Molybdate [periplasm] → ADP [cytosol] + H+ [cytosol] + Molybdate [cytosol] + Phosphate [cytosol]
   Genes: (ECO103_0751 and ECO103_0752 and ECO103_0753) or (ECO103_2940 and ECO103_2942 and ECO103_2941 and ECO103_4611) or (ECO103_2940 and ECO103_2943 and ECO103_2942 and ECO103_2941)

71. nitrious oxide transport (diffusion) (N2Otpp)
   Nitrous oxide [periplasm] ⇌ Nitrous oxide [cytosol]
   Genes: none (spontaneous)

72. sodium proton antiporter (H:NA is 1.5) (periplasm) (NAt3_1p5pp)
   3 H+ [periplasm] + 2 Sodium [cytosol] → 3 H+ [cytosol] + 2 Sodium [periplasm]
   Genes: ECO103_1288

73. sodium proton antiporter (H:NA is 2) (periplasm) (NAt3_2pp)
   2 H+ [periplasm] + Sodium [cytosol] → 2 H+ [cytosol] + Sodium [periplasm]
   Genes: ECO103_0018

74. sodium transport out via proton antiport (cytoplasm to periplasm) (NAt3pp)
   H+ [periplasm] + Sodium [cytosol] → H+ [cytosol] + Sodium [periplasm]
   Genes: ECO103_0886 or ECO103_1321

75. ammonia reversible transport (periplasm) (NH4tpp)
   Ammonium [periplasm] ⇌ Ammonium [cytosol]
   Genes: ECO103_0428 (can also be spontaneous)

76. NO transport (diffusion) (NOtpp)
   Nitric oxide [periplasm] ⇌ Nitric oxide [cytosol]
   Genes: none (spontaneous)

77. o2 transport via diffusion (periplasm) (O2tpp)
   O2 [periplasm] ⇌ O2 [cytosol]
   Genes: none (spontaneous)

78. phosphate reversible transport via symport (periplasm) (PIt2rpp)
   H+ [periplasm] + Phosphate [periplasm] ⇌ H+ [cytosol] + Phosphate [cytosol]
   Genes: ECO103_3671

79. phosphate transport via ABC system (uptake, periplasm) (PIuabcpp), EC 3.6.3.27
   ATP [cytosol] + H2O [cytosol] + Phosphate [periplasm] → ADP [cytosol] + H+ [cytosol] + 2 Phosphate [cytosol]
   Genes: ECO103_4432 and ECO103_4433 and ECO103_4431 and ECO103_4430

80. selenate transport via proton symport (periplasm) (SELtpp)
   2 H+ [periplasm] + Selenate [periplasm] → 2 H+ [cytosol] + Selenate [cytosol]
   Genes: ECO103_2940 and ECO103_2943 and ECO103_2942 and ECO103_2941

81. selenate reductase (SELR)
   Menaquinol 8 + Selenate → H2O + Menaquinone 8 + selenite  (cytosol)
   Genes: ECO103_1726 and ECO103_1727 and ECO103_1728 and ECO103_1729

82. selenate glutathione reductase (SELGTHR)
   4 Reduced glutathione + 2 H+ + selenite → Selenodiglutathione + Oxidized glutathione + 3 H2O  (cytosol)

83. selenate glutathione reductase II (SELGTHR2)
   Selenodiglutathione + H+ + NADPH → Glutathiolselenolate + Reduced glutathione + NADP+  (cytosol)

84. selenate glutathione reductase III (SELGTHR3)
   Glutathiolselenolate + NADPH → Reduced glutathione + NADP+ + Selenide  (cytosol)

85. arsenate reductase (ASR), EC 1.20.4.1
   arsenate + 2 Reduced glutathione → arsenite + Oxidized glutathione + H2O  (cytosol)
   Genes: ECO103_4230 and ECO103_1109

86. selenite transport via proton symport (periplasm) (SLNTtpp)
   H+ [periplasm] + selenite [periplasm] → H+ [cytosol] + selenite [cytosol]
   Genes: ECO103_2940 and ECO103_2943 and ECO103_2942 and ECO103_2941

87. SO2 transport via diffusion (periplasm) (SO2tpp)
   sulfur dioxide [periplasm] ⇌ sulfur dioxide [cytosol]
   Genes: none (spontaneous)

88. sulfate transport in via proton symport (periplasm to cytoplasm) (SO4t2pp)
   H+ [periplasm] + Sulfate [periplasm] → H+ [cytosol] + Sulfate [cytosol]
   Genes: ECO103_1308

89. sulfate transport via ABC system (periplasm) (SULabcpp), EC 3.6.3.25
   ATP [cytosol] + H2O [cytosol] + Sulfate [periplasm] → ADP [cytosol] + H+ [cytosol] + Phosphate [cytosol] + Sulfate [cytosol]
   Genes: (ECO103_2940 and ECO103_2943 and ECO103_2942 and ECO103_2941) or (ECO103_0751 and ECO103_0752 and ECO103_0753) or (ECO103_2940 and ECO103_2942 and ECO103_2941 and ECO103_4611)

90. thiosulfate transport via ABC system (periplasm) (TSULabcpp), EC 3.6.3.25
   ATP [cytosol] + H2O [cytosol] + Thiosulfate [periplasm] → ADP [cytosol] + H+ [cytosol] + Phosphate [cytosol] + Thiosulfate [cytosol]
   Genes: (ECO103_2940 and ECO103_2943 and ECO103_2942 and ECO103_2941) or (ECO103_2940 and ECO103_2942 and ECO103_2941 and ECO103_4611)

91. tungstate transport via ABC system (periplasm) (TUNGSabcpp), EC 3.6.3.55
   ATP [cytosol] + H2O [cytosol] + tungstate [periplasm] → ADP [cytosol] + H+ [cytosol] + Phosphate [cytosol] + tungstate [cytosol]
   Genes: ECO103_0751 and ECO103_0752 and ECO103_0753

92. Salmochelin S4 Fe III transport via ABC system periplasm (SALCHS4FEabcpp)
   ATP [cytosol] + H2O [cytosol] + Salmochelin-S4-Fe-III [periplasm] → ADP [cytosol] + H+ [cytosol] + Phosphate [cytosol] + Salmochelin-S4-Fe-III [cytosol]
   Genes: ECO103_0600 and ECO103_0596 and ECO103_0598 and ECO103_0597

93. Salmochelin S4 Fe III binding spontaneous (SALCHS4FEexs)
   Fe3+ + Salmochelin-S4 → Salmochelin-S4-Fe-III  (extracellular space)
   Genes: none (spontaneous)

94. Salmochelin s2 Fe III sequestration (SALCHS2FEexs)
   Fe3+ + Salmochelin-S2 → Salmochelin-S2-Fe-III  (extracellular space)
   Genes: none (spontaneous)

95. Salmochelin s2 Fe III transport via ABC system periplasm (SALCHS2FEabcpp)
   ATP [cytosol] + H2O [cytosol] + Salmochelin-S2-Fe-III [periplasm] → ADP [cytosol] + H+ [cytosol] + Phosphate [cytosol] + Salmochelin-S2-Fe-III [cytosol]
   Genes: ECO103_0600 and ECO103_0596 and ECO103_0598 and ECO103_0597

96. Cadmium (Cd+2) ABC transporter (periplasm) (CD2abcpp), EC 3.6.3.3, 3.6.3.46
   ATP [cytosol] + Cadmium [cytosol] + H2O [cytosol] → ADP [cytosol] + Cadmium [periplasm] + H+ [cytosol] + Phosphate [cytosol]
   Genes: ECO103_4189

97. cadmium (+2) transport in via permease (no H+) (CD2tpp)
   Cadmium [periplasm] → Cadmium [cytosol]
   Genes: ECO103_3718

98. cadmium (Cd+2) transport out via proton antiport (periplasm) (CD2t3pp)
   Cadmium [cytosol] + H+ [periplasm] → Cadmium [periplasm] + H+ [cytosol]
   Genes: ECO103_4613 or ECO103_0740

99. Cobalt (Co+2) ABC transporter (periplasm) (COBALT2abcpp)
   ATP [cytosol] + Co2+ [cytosol] + H2O [cytosol] → ADP [cytosol] + Co2+ [periplasm] + H+ [cytosol] + Phosphate [cytosol]
   Genes: ECO103_4189

100. cobalt transport in via permease (no H+) (COBALT2tpp)
   Co2+ [periplasm] → Co2+ [cytosol]
   Genes: ECO103_3718 or ECO103_4349

101. cobalt (Co+2) transport out via proton antiport (periplasm) (COBALT2t3pp)
   Co2+ [cytosol] + H+ [periplasm] → Co2+ [periplasm] + H+ [cytosol]
   Genes: ECO103_0740 or ECO103_4613

102. potassium transport in via proton symport (periplasm) (Kt2pp)
   H+ [periplasm] + potassium [periplasm] → H+ [cytosol] + potassium [cytosol]
   Genes: (ECO103_1455 and ECO103_4021 and ECO103_4316) or ECO103_1351 or ECO103_4411

103. potassium transport out via proton antiport (periplasm) (Kt3pp)
   H+ [periplasm] + potassium [cytosol] → H+ [cytosol] + potassium [periplasm]
   Genes: ECO103_1321 or ECO103_0886 or ECO103_4069

104. manganese (Mn+2) transport out via proton antiport (periplasm) (MN2t3pp)
   H+ [periplasm] + Mn2+ [cytosol] → H+ [cytosol] + Mn2+ [periplasm]
   Genes: ECO103_4613 or ECO103_0740

105. manganese transport in via permease (no H+) (MN2tpp)
   Mn2+ [periplasm] → Mn2+ [cytosol]
   Genes: ECO103_3718

106. Nickle (Ni+2) ABC transporter (periplasm) (NI2abcpp), EC 3.6.3.24
   ATP [cytosol] + H2O [cytosol] + nickel [cytosol] → ADP [cytosol] + H+ [cytosol] + nickel [periplasm] + Phosphate [cytosol]
   Genes: ECO103_4189

107. nickel (+2) transport in via permease (no H+) (NI2tpp)
   nickel [periplasm] → nickel [cytosol]
   Genes: ECO103_4349

108. nickle (Ni+2) transport out via proton antiport (periplasm) (NI2t3pp)
   H+ [periplasm] + nickel [cytosol] → H+ [cytosol] + nickel [periplasm]
   Genes: ECO103_4613 or ECO103_0740

109. nickel transport via ABC system (uptake, periplasm) (NI2uabcpp), EC 3.6.3.24
   ATP [cytosol] + H2O [cytosol] + nickel [periplasm] → ADP [cytosol] + H+ [cytosol] + nickel [cytosol] + Phosphate [cytosol]
   Genes: (ECO103_4196 and ECO103_4197 and ECO103_4198 and ECO103_4199 and ECO103_4200) or ECO103_5038

110. nitrite transport in via proton symport, reversible (periplasm) (NO2t2rpp)
   H+ [periplasm] + Nitrite [periplasm] ⇌ H+ [cytosol] + Nitrite [cytosol]
   Genes: ECO103_4086 or ECO103_1328

111. nitrate transport in via nitrite antiport (periplasm) (NO3t7pp)
   Nitrite [cytosol] + Nitrate [periplasm] → Nitrite [periplasm] + Nitrate [cytosol]
   Genes: ECO103_1328

112. Zinc (Zn+2) ABC transporter, efflux (periplasm) (ZN2abcpp), EC 3.6.3.5
   ATP [cytosol] + H2O [cytosol] + Zinc [cytosol] → ADP [cytosol] + H+ [cytosol] + Phosphate [cytosol] + Zinc [periplasm]
   Genes: ECO103_4189

113. zinc transport in via permease (no H+) (ZN2tpp)
   Zinc [periplasm] → Zinc [cytosol]
   Genes: ECO103_3718

114. zinc (Zn+2) transport out via proton antiport (periplasm) (ZN2t3pp)
   H+ [periplasm] + Zinc [cytosol] → H+ [cytosol] + Zinc [periplasm]
   Genes: ECO103_4613 or ECO103_0740

115. zinc (Zn+2) transport via ABC system (periplasm) (ZNabcpp), EC 3.6.3.5
   ATP [cytosol] + H2O [cytosol] + Zinc [periplasm] → ADP [cytosol] + H+ [cytosol] + Phosphate [cytosol] + Zinc [cytosol]
   Genes: ECO103_2047 and ECO103_2049 and ECO103_2048